Biotin metabolism in Sphingobacterium sp. (strain 21)
Subsystem of Path2Models BMID000000141825, a genome-scale metabolic model of Sphingobacterium sp. (strain 21). It holds 14 reactions and 16 genes.
The model assigns no subsystems; reactions are grouped by the KEGG pathway of their KEGG reaction, so a group may be only a fragment of its pathway. Arrows are two-way because the pipeline did not curate directions.

1. Biotinyl-5'-AMP:apo-[carboxylase] ligase (AMP-forming) (MNXR48741_i), EC 6.3.4.10, 6.3.4.11, 6.3.4.15, 6.3.4.9
   H(+) + AMP + Holo-[carboxylase] <=> biotinyl-5'-AMP + Apo-[carboxylase]  (intracellular)
   Genes: Sph21_1059

2. biotin:CoA ligase (AMP-forming) (MNXR934_i), EC 6.2.1.11, 6.3.4.10, 6.3.4.11, 6.3.4.15, 6.3.4.9
   H(+) + ATP + biotin <=> diphosphate(3-) + biotinyl-5'-AMP  (intracellular)
   Genes: Sph21_1059

3. 6-Carboxyhyxanoate:CoA ligase (AMP-forming) (MNXR1141_i), EC 6.2.1.14
   diphosphate(3-) + AMP + pimeloyl-CoA(5-) <=> CoA + pimelate(2-) + ATP  (intracellular)
   Genes: MetaCyc_GH04_3359_MONOMER

4. dethiobiotin:sulfur sulfurtransferase (MNXR59220_i), EC 2.8.1.6
   2 H(+) + dethiobiotin(1-) + 2 S-adenosyl-L-methionine + 2 e(-) + a sulfur acceptor <=> biotin + 2 5'-deoxyadenosine + 2 L-methionine zwitterion  (intracellular)
   Genes: Sph21_3315

5. 7,8-Diaminononanoate:carbon-dioxide cyclo-ligase (MNXR1455_i), EC 6.3.3.3
   3 H(+) + dethiobiotin(1-) + ADP + phosphate <=> 7,8-diaminononanoate cation + CO(2) + ATP  (intracellular)
   Genes: Sph21_3314 or MetaCyc_GH04_3360_MONOMER

6. 6-Carboxyhexanoyl-CoA:L-alanine C-carboxyhexanoyltransferase (decarboxylating) (MNXR733_i), EC 2.3.1.47
   H(+) + L-alanine zwitterion + pimeloyl-CoA(5-) <=> 8-amino-7-oxononanoic acid zwitterion + CoA + CO(2)  (intracellular)
   Genes: Sph21_3313 or MetaCyc_GH04_3359_MONOMER

7. S-Adenosyl-L-methionine:8-amino-7-oxononanoate aminotransferase (MNXR700_i), EC 2.6.1.62
   8-amino-7-oxononanoic acid zwitterion + S-adenosyl-L-methionine <=> 7,8-diaminononanoate cation + S-adenosyl-4-methylthio-2-oxobutanoate  (intracellular)
   Genes: Sph21_3316 or MetaCyc_GH04_3362_MONOMER

8. RXN-11484.c (MNXR61376_i), EC 2.3.1.47
   8-amino-7-oxononanoic acid zwitterion + CO(2) + holo-[acyl-carrier protein] <=> Pimelyl-[acyl-carrier protein] + L-alanine zwitterion  (intracellular)
   Genes: Sph21_3313

9. glutaryl-[acp]-methyl-ester:malonyl-[acyl-carrier protein] C-acyltransferase (decarboxylating) (MNXR61371_i), EC 2.3.1.179, 2.3.1.41
   CO(2) + holo-[acyl-carrier protein] + 3-Ketopimeloyl-[acp] methyl ester <=> carboxyacetyl-[acyl-carrier protein] + Glutaryl-[acp] methyl ester  (intracellular)
   Genes: Sph21_1357 or Sph21_4075

10. glutaryl-[acp]-methyl-ester:NADP+ oxidoreductase (MNXR61370_i), EC 1.3.1.10
   H(+) + NADPH + Enoylglutaryl-[acp] methyl ester <=> NADP(+) + Glutaryl-[acp] methyl ester  (intracellular)
   Genes: Sph21_0398

11. 3-hydroxyglutaryl-[acp]-methyl-ester:NADP+ oxidoreductase (MNXR61368_i), EC 1.1.1.100
   H(+) + NADPH + 3-Ketoglutaryl-[acp] methyl ester <=> NADP(+) + 3-Hydroxyglutaryl-[acp] methyl ester  (intracellular)
   Genes: Sph21_0337 or Sph21_0618 or Sph21_2365 or Sph21_2703 or Sph21_4360

12. 3-hydroxypimeloyl-[acp]-methyl-ester:NADP+ oxidoreductase (MNXR61372_i), EC 1.1.1.100
   H(+) + NADPH + 3-Ketopimeloyl-[acp] methyl ester <=> NADP(+) + 3-Hydroxypimeloyl-[acp] methyl ester  (intracellular)
   Genes: Sph21_0337 or Sph21_0618 or Sph21_2365 or Sph21_2703 or Sph21_4360

13. pimelyl-[acyl-carrier protein]-methyl-ester:NADP+ oxidoreductase (MNXR61374_i), EC 1.3.1.10
   H(+) + NADPH + Enoylpimeloyl-[acp] methyl ester <=> Pimelyl-[acyl-carrier protein] methyl ester + NADP(+)  (intracellular)
   Genes: Sph21_0398

14. malonyl-[acyl-carrier protein]-methyl-ester:malonyl-[acyl-carrier protein] C-acyltransferase (MNXR61367_i), EC 2.3.1.179, 2.3.1.41
   CO(2) + holo-[acyl-carrier protein] + 3-Ketoglutaryl-[acp] methyl ester <=> carboxyacetyl-[acyl-carrier protein] + Malonyl-[acp] methyl ester  (intracellular)
   Genes: Sph21_1357 or Sph21_4075

Genes: Sph21_1059, Sph21_3315, Sph21_3314, MetaCyc_GH04_3360_MONOMER, Sph21_3316, MetaCyc_GH04_3362_MONOMER, Sph21_3313, MetaCyc_GH04_3359_MONOMER, Sph21_0337, Sph21_0618, Sph21_2365, Sph21_2703, Sph21_4360, Sph21_0398, Sph21_1357, Sph21_4075